A KEGG organism pathway
Organism: Methanosarcina horonobensis (Prokaryotes > Archaea > Methanobacteriota > Methanosarcina) (part 1 of 5)
Projected from a reference pathway through KEGG orthologs, so not all of it need apply to this organism.

Reaction sequence 1
Step 1: 2-Oxoglutarate + Acetyl-CoA <=> (R)-2-Hydroxybutane-1,2,4-tricarboxylate. Acetyl-CoA + H2O + 2-Oxoglutarate <=> (R)-2-Hydroxybutane-1,2,4-tricarboxylate + CoA (R00271, EC 2.3.3.14). Catalysed by methanogen homocitrate synthase: MSHOH_1618.
Step 2: (R)-2-Hydroxybutane-1,2,4-tricarboxylate <=> (Z)-But-1-ene-1,2,4-tricarboxylate. (R)-2-Hydroxybutane-1,2,4-tricarboxylate <=> (Z)-But-1-ene-1,2,4-tricarboxylate + H2O (R03444, EC 4.2.1.114). Catalysed by methanogen homoaconitase large subunit: MSHOH_1131; methanogen homoaconitase small subunit: MSHOH_0786.
Step 3: (Z)-But-1-ene-1,2,4-tricarboxylate <=> Homoisocitrate. Homoisocitrate <=> (Z)-But-1-ene-1,2,4-tricarboxylate + H2O (R04371, EC 4.2.1.114). Catalysed by methanogen homoaconitase large subunit: MSHOH_1131; methanogen homoaconitase small subunit: MSHOH_0786.
- Alternative to steps 2-3: (R)-2-Hydroxybutane-1,2,4-tricarboxylate <=> Homoisocitrate (R09720, EC 4.2.1.114). Catalysed by methanogen homoaconitase large subunit: MSHOH_1131; methanogen homoaconitase small subunit: MSHOH_0786.
Step 4: Homoisocitrate <=> 2-Oxoadipate. Homoisocitrate + NAD+ <=> 2-Oxoadipate + CO2 + NADH + H+ (R01934, EC 1.1.1.87). Catalysed by methanogen homoisocitrate dehydrogenase: MSHOH_0789.
Step 5: 2-Oxoadipate + Acetyl-CoA <=> (R)-(Homo)2-citrate. 2-Oxoadipate + Acetyl-CoA + H2O <=> (R)-(Homo)2-citrate + CoA (R08331, EC 2.3.3.-). Catalysed by methanogen homocitrate synthase: MSHOH_1618.
Step 6: (R)-(Homo)2-citrate <=> cis-(Homo)2-aconitate. (R)-(Homo)2-citrate <=> cis-(Homo)2-aconitate + H2O (R10392, EC 4.2.1.114). Catalysed by methanogen homoaconitase large subunit: MSHOH_1131; methanogen homoaconitase small subunit: MSHOH_0786.
Step 7: cis-(Homo)2-aconitate <=> (-)-threo-Iso(homo)2-citrate. cis-(Homo)2-aconitate + H2O <=> (-)-threo-Iso(homo)2-citrate (R10393, EC 4.2.1.114). Catalysed by methanogen homoaconitase large subunit: MSHOH_1131; methanogen homoaconitase small subunit: MSHOH_0786.
- Alternative to steps 6-7: (R)-(Homo)2-citrate <=> (-)-threo-Iso(homo)2-citrate (R10391, EC 4.2.1.114). Catalysed by methanogen homoaconitase large subunit: MSHOH_1131; methanogen homoaconitase small subunit: MSHOH_0786.
Step 8: (-)-threo-Iso(homo)2-citrate <=> 2-Oxopimelate. (-)-threo-Iso(homo)2-citrate + NAD+ <=> 2-Oxopimelate + CO2 + NADH + H+ (R08214, EC 1.1.1.-). Catalysed by methanogen homoisocitrate dehydrogenase: MSHOH_0789.
Step 9: 2-Oxopimelate + Acetyl-CoA <=> (R)-(Homo)3-citrate. 2-Oxopimelate + Acetyl-CoA + H2O <=> (R)-(Homo)3-citrate + CoA (R08332, EC 2.3.3.-). Catalysed by methanogen homocitrate synthase: MSHOH_1618.
Step 10: (R)-(Homo)3-citrate <=> cis-(Homo)3-aconitate. (R)-(Homo)3-citrate <=> cis-(Homo)3-aconitate + H2O (R10395, EC 4.2.1.114). Catalysed by methanogen homoaconitase large subunit: MSHOH_1131; methanogen homoaconitase small subunit: MSHOH_0786.
Step 11: cis-(Homo)3-aconitate <=> (-)-threo-Iso(homo)3-citrate. cis-(Homo)3-aconitate + H2O <=> (-)-threo-Iso(homo)3-citrate (R10396, EC 4.2.1.114). Catalysed by methanogen homoaconitase large subunit: MSHOH_1131; methanogen homoaconitase small subunit: MSHOH_0786.
- Alternative to steps 10-11: (R)-(Homo)3-citrate <=> (-)-threo-Iso(homo)3-citrate (R10394, EC 4.2.1.114). Catalysed by methanogen homoaconitase large subunit: MSHOH_1131; methanogen homoaconitase small subunit: MSHOH_0786.
Step 12: (-)-threo-Iso(homo)3-citrate <=> 2-Oxosuberate. (-)-threo-Iso(homo)3-citrate + NAD+ <=> 2-Oxosuberate + CO2 + NADH + H+ (R08215, EC 1.1.1.-). Catalysed by methanogen homoisocitrate dehydrogenase: MSHOH_0789.

Reaction sequence 2
Step 1: CO2 <=> Formylmethanofuran. Formylmethanofuran + 2 Oxidized ferredoxin + H2O <=> Methanofuran + 2 Reduced ferredoxin + CO2 + 2 H+ (R03015, EC 1.2.7.12). Catalysed by formylmethanofuran dehydrogenase subunit A: MSHOH_3384, MSHOH_3823; formylmethanofuran dehydrogenase subunit B: MSHOH_1416, MSHOH_3383, MSHOH_3820; formylmethanofuran dehydrogenase subunit C: MSHOH_3385, MSHOH_3822; formylmethanofuran dehydrogenase subunit D: MSHOH_1415, MSHOH_3382, MSHOH_3821; 4Fe-4S ferredoxin: MSHOH_1420, MSHOH_3824; 4Fe-4S ferredoxin: MSHOH_1417, MSHOH_3551; formylmethanofuran dehydrogenase subunit E: MSHOH_0039, MSHOH_3787, MSHOH_3825.
Step 2: Formylmethanofuran <=> 5-Formyl-5,6,7,8-tetrahydromethanopterin. Formylmethanofuran + 5,6,7,8-Tetrahydromethanopterin <=> Methanofuran + 5-Formyl-5,6,7,8-tetrahydromethanopterin (R03390, EC 2.3.1.101). Catalysed by formylmethanofuran--tetrahydromethanopterin N-formyltransferase: MSHOH_4088.
Step 3: 5-Formyl-5,6,7,8-tetrahydromethanopterin <=> 5,10-Methenyltetrahydromethanopterin. 5,10-Methenyltetrahydromethanopterin + H2O <=> 5-Formyl-5,6,7,8-tetrahydromethanopterin + H+ (R03464, EC 3.5.4.27). Catalysed by methenyltetrahydromethanopterin cyclohydrolase: MSHOH_2598.
Step 4: 5,10-Methenyltetrahydromethanopterin <=> 5,10-Methylenetetrahydromethanopterin. 5,10-Methylenetetrahydromethanopterin + Coenzyme F420 + H+ <=> 5,10-Methenyltetrahydromethanopterin + Reduced coenzyme F420 (R04456, EC 1.5.98.1). Catalysed by methylenetetrahydromethanopterin dehydrogenase: MSHOH_0247.
Step 5: 5,10-Methylenetetrahydromethanopterin <=> 5-Methyl-5,6,7,8-tetrahydromethanopterin. 5,10-Methylenetetrahydromethanopterin + Reduced coenzyme F420 <=> 5-Methyl-5,6,7,8-tetrahydromethanopterin + Coenzyme F420 (R04464, EC 1.5.98.2). Catalysed by 5,10-methylenetetrahydromethanopterin reductase: MSHOH_0799.
Step 6: 5-Methyl-5,6,7,8-tetrahydromethanopterin + Coenzyme M => 2-(Methylthio)ethanesulfonate. 5-Methyl-5,6,7,8-tetrahydromethanopterin + Coenzyme M + 2 Sodium cation(side 1) <=> 5,6,7,8-Tetrahydromethanopterin + 2-(Methylthio)ethanesulfonate + 2 Sodium cation(side 2) (R04347, EC 7.2.1.4). Catalysed by tetrahydromethanopterin S-methyltransferase subunit A: MSHOH_1015, MSHOH_1254, MSHOH_3855; tetrahydromethanopterin S-methyltransferase subunit B: MSHOH_3854; tetrahydromethanopterin S-methyltransferase subunit C: MSHOH_3853; tetrahydromethanopterin S-methyltransferase subunit D: MSHOH_3852; tetrahydromethanopterin S-methyltransferase subunit E: MSHOH_3851; tetrahydromethanopterin S-methyltransferase subunit F: MSHOH_3856; tetrahydromethanopterin S-methyltransferase subunit G: MSHOH_3857; tetrahydromethanopterin S-methyltransferase subunit H: MSHOH_1253, MSHOH_3858.
Step 7: 2-(Methylthio)ethanesulfonate + Coenzyme B <=> Methane + Coenzyme M 7-mercaptoheptanoylthreonine-phosphate heterodisulfide. Coenzyme B + 2-(Methylthio)ethanesulfonate <=> Coenzyme M 7-mercaptoheptanoylthreonine-phosphate heterodisulfide + Methane (R04541, EC 2.8.4.1). Catalysed by methyl-coenzyme M reductase alpha subunit: MSHOH_0084; methyl-coenzyme M reductase beta subunit: MSHOH_0080; methyl-coenzyme M reductase gamma subunit: MSHOH_0083.
Step 8: Coenzyme M 7-mercaptoheptanoylthreonine-phosphate heterodisulfide <=> Coenzyme B + Coenzyme M. Coenzyme B + Coenzyme M + 2 Oxidized ferredoxin <=> Coenzyme M 7-mercaptoheptanoylthreonine-phosphate heterodisulfide + 2 Reduced ferredoxin + 2 H+ (R11931, EC 1.8.7.3). Catalysed by heterodisulfide reductase subunit A2: MSHOH_1419, MSHOH_1797; heterodisulfide reductase subunit B2: MSHOH_0417, MSHOH_1798; heterodisulfide reductase subunit C2: MSHOH_0418, MSHOH_1799; heterodisulfide reductase subunit A1: MSHOH_1117; heterodisulfide reductase subunit B1: MSHOH_1119; heterodisulfide reductase subunit C1: MSHOH_1118. Alternatively: Coenzyme M 7-mercaptoheptanoylthreonine-phosphate heterodisulfide + Dihydromethanophenazine <=> Coenzyme B + Coenzyme M + Methanophenazine (R04540, EC 1.8.98.1). Catalysed by heterodisulfide reductase subunit D: MSHOH_3536; heterodisulfide reductase subunit E: MSHOH_3537. Alternatively: Coenzyme B + Coenzyme M + 2 Coenzyme F420 + 2 Reduced ferredoxin + 2 H+ <=> Coenzyme M 7-mercaptoheptanoylthreonine-phosphate heterodisulfide + 2 Reduced coenzyme F420 + 2 Oxidized ferredoxin (R11928, EC 1.8.98.4). Catalysed by heterodisulfide reductase subunit A2: MSHOH_1419, MSHOH_1797; heterodisulfide reductase subunit B2: MSHOH_0417, MSHOH_1798; heterodisulfide reductase subunit C2: MSHOH_0418, MSHOH_1799. Alternatively: Coenzyme B + Coenzyme M + 2 Reduced ferredoxin + 2 H+ <=> Coenzyme M 7-mercaptoheptanoylthreonine-phosphate heterodisulfide + 2 Oxidized ferredoxin + 2 Hydrogen (R11943, EC 1.8.98.5). Catalysed by heterodisulfide reductase subunit A2: MSHOH_1419, MSHOH_1797; heterodisulfide reductase subunit B2: MSHOH_0417, MSHOH_1798; heterodisulfide reductase subunit C2: MSHOH_0418, MSHOH_1799; F420-non-reducing hydrogenase iron-sulfur subunit: MSHOH_1796. Alternatively: Coenzyme B + Coenzyme M + 2 Reduced ferredoxin + 2 CO2 + 2 H+ <=> Coenzyme M 7-mercaptoheptanoylthreonine-phosphate heterodisulfide + 2 Oxidized ferredoxin + 2 Formate (R11944, EC 1.8.98.6). Catalysed by formate dehydrogenase (coenzyme F420) beta subunit: MSHOH_1795; heterodisulfide reductase subunit A2: MSHOH_1419, MSHOH_1797; heterodisulfide reductase subunit B2: MSHOH_0417, MSHOH_1798; heterodisulfide reductase subunit C2: MSHOH_0418, MSHOH_1799; F420-non-reducing hydrogenase iron-sulfur subunit: MSHOH_1796; formate dehydrogenase (coenzyme F420) alpha subunit: MSHOH_1794.

Reaction sequence 3
Step 1: Pyruvate <=> (S)-2-Acetolactate. (S)-2-Acetolactate + CO2 <=> 2 Pyruvate (R00226, EC 2.2.1.6). Catalysed by acetolactate synthase I/II/III large subunit: MSHOH_0753, MSHOH_1858, MSHOH_2982; acetolactate synthase I/III small subunit: MSHOH_0754.
Step 2: (S)-2-Acetolactate <=> 3-Hydroxy-3-methyl-2-oxobutanoic acid (R05071, EC 1.1.1.86). Catalysed by ketol-acid reductoisomerase: MSHOH_0755.
Step 3: 3-Hydroxy-3-methyl-2-oxobutanoic acid => (R)-2,3-Dihydroxy-3-methylbutanoate. (R)-2,3-Dihydroxy-3-methylbutanoate + NADP+ <=> 3-Hydroxy-3-methyl-2-oxobutanoic acid + NADPH + H+ (R04440, EC 1.1.1.86). Catalysed by ketol-acid reductoisomerase: MSHOH_0755.
- Alternative to steps 2-3: (S)-2-Acetolactate => (R)-2,3-Dihydroxy-3-methylbutanoate. (R)-2,3-Dihydroxy-3-methylbutanoate + NADP+ <=> (S)-2-Acetolactate + NADPH + H+ (R04439, EC 1.1.1.86). Catalysed by ketol-acid reductoisomerase: MSHOH_0755.
Step 4: (R)-2,3-Dihydroxy-3-methylbutanoate <=> 3-Methyl-2-oxobutanoic acid. (R)-2,3-Dihydroxy-3-methylbutanoate <=> 3-Methyl-2-oxobutanoic acid + H2O (R04441, EC 4.2.1.9). Catalysed by dihydroxy-acid dehydratase: MSHOH_1251.
Step 5: 3-Methyl-2-oxobutanoic acid <=> L-Valine. L-Valine + 2-Oxoglutarate <=> 3-Methyl-2-oxobutanoic acid + L-Glutamate (R01214, EC 2.6.1.42). Catalysed by branched-chain amino acid aminotransferase: MSHOH_0343, MSHOH_1507.
Step 6: New starting compound: 2-Oxobutanoate <=> (S)-2-Aceto-2-hydroxybutanoate. Pyruvate + 2-Oxobutanoate <=> (S)-2-Aceto-2-hydroxybutanoate + CO2 (R08648, EC 2.2.1.6). Catalysed by acetolactate synthase I/II/III large subunit: MSHOH_0753, MSHOH_1858, MSHOH_2982; acetolactate synthase I/III small subunit: MSHOH_0754.
Step 7: (S)-2-Aceto-2-hydroxybutanoate <=> (R)-3-Hydroxy-3-methyl-2-oxopentanoate (R05069, EC 1.1.1.86). Catalysed by ketol-acid reductoisomerase: MSHOH_0755.
Step 8: (R)-3-Hydroxy-3-methyl-2-oxopentanoate => (R)-2,3-Dihydroxy-3-methylpentanoate. (R)-2,3-Dihydroxy-3-methylpentanoate + NADP+ <=> (R)-3-Hydroxy-3-methyl-2-oxopentanoate + NADPH + H+ (R05068, EC 1.1.1.86). Catalysed by ketol-acid reductoisomerase: MSHOH_0755.
Step 9: (R)-2,3-Dihydroxy-3-methylpentanoate <=> (S)-3-Methyl-2-oxopentanoic acid. (R)-2,3-Dihydroxy-3-methylpentanoate <=> (S)-3-Methyl-2-oxopentanoic acid + H2O (R05070, EC 4.2.1.9). Catalysed by dihydroxy-acid dehydratase: MSHOH_1251.
Step 10: (S)-3-Methyl-2-oxopentanoic acid <=> L-Isoleucine. L-Isoleucine + 2-Oxoglutarate <=> (S)-3-Methyl-2-oxopentanoic acid + L-Glutamate (R02199, EC 2.6.1.42). Catalysed by branched-chain amino acid aminotransferase: MSHOH_0343, MSHOH_1507.

Reaction sequence 4
Step 1: Acetate <=> Acetyl phosphate. ATP + Acetate <=> ADP + Acetyl phosphate (R00315, EC 2.7.2.1). Catalysed by acetate kinase: MSHOH_0944, MSHOH_0945.
Step 2: Acetyl phosphate <=> Acetyl-CoA. Acetyl-CoA + Orthophosphate <=> CoA + Acetyl phosphate (R00230, EC 2.3.1.8). Catalysed by phosphate acetyltransferase: MSHOH_0943.
- Alternative to steps 1-2: Acetate <=> Acetyl-CoA. ATP + Acetate + CoA <=> AMP + Diphosphate + Acetyl-CoA (R00235, EC 6.2.1.1). Catalysed by acetyl-CoA synthetase: MSHOH_1582.
Step 3: Acetyl-CoA <=> 5-Methyl-5,6,7,8-tetrahydromethanopterin. Acetyl-CoA + 5,6,7,8-Tetrahydromethanopterin <=> CoA + 5-Methyl-5,6,7,8-tetrahydromethanopterin + CO (R09096). Catalysed by acetyl-CoA decarbonylase/synthase, CODH/ACS complex subunit beta: MSHOH_0737, MSHOH_3262; acetyl-CoA decarbonylase/synthase, CODH/ACS complex subunit delta: MSHOH_0735, MSHOH_3264; acetyl-CoA decarbonylase/synthase, CODH/ACS complex subunit gamma: MSHOH_0734, MSHOH_3265.
Step 4: 5-Methyl-5,6,7,8-tetrahydromethanopterin + Coenzyme M => 2-(Methylthio)ethanesulfonate. Reaction R04347 (MSHOH_1015, MSHOH_1254, MSHOH_3855, MSHOH_3854, MSHOH_3853, MSHOH_3852, MSHOH_3851, MSHOH_3856, MSHOH_3857, MSHOH_1253, MSHOH_3858), as in step 6 of reaction sequence 2.
Step 5: 2-(Methylthio)ethanesulfonate + Coenzyme B <=> Methane + Coenzyme M 7-mercaptoheptanoylthreonine-phosphate heterodisulfide. Reaction R04541 (MSHOH_0084, MSHOH_0080, MSHOH_0083), as in step 7 of reaction sequence 2.
Step 6: Coenzyme M 7-mercaptoheptanoylthreonine-phosphate heterodisulfide <=> Coenzyme B + Coenzyme M. Reaction R11931 (MSHOH_1419, MSHOH_1797, MSHOH_0417, MSHOH_1798, MSHOH_0418, MSHOH_1799, MSHOH_1117, MSHOH_1119, MSHOH_1118), as in step 8 of reaction sequence 2. Alternatively: Reaction R04540 (MSHOH_3536, MSHOH_3537), as in step 8 of reaction sequence 2. Alternatively: Reaction R11928 (MSHOH_1419, MSHOH_1797, MSHOH_0417, MSHOH_1798, MSHOH_0418, MSHOH_1799), as in step 8 of reaction sequence 2. Alternatively: Reaction R11943 (MSHOH_1419, MSHOH_1797, MSHOH_0417, MSHOH_1798, MSHOH_0418, MSHOH_1799, MSHOH_1796), as in step 8 of reaction sequence 2. Alternatively: Reaction R11944 (MSHOH_1795, MSHOH_1419, MSHOH_1797, MSHOH_0417, MSHOH_1798, MSHOH_0418, MSHOH_1799, MSHOH_1796, MSHOH_1794), as in step 8 of reaction sequence 2.

Reaction sequence 5
Step 1: alpha-D-Glucose <=> alpha-D-Glucose 6-phosphate. alpha-D-Glucose + ADP <=> alpha-D-Glucose 6-phosphate + AMP (R09085, EC 2.7.1.147). Catalysed by ADP-dependent phosphofructokinase/glucokinase: MSHOH_0977, MSHOH_0978.
Step 2: alpha-D-Glucose 6-phosphate <=> D-Fructose 6-phosphate (R13199, EC 5.3.1.9). Catalysed by glucose-6-phosphate isomerase, archaeal: MSHOH_3394.
Step 3: D-Fructose 6-phosphate <=> D-Fructose 1,6-bisphosphate. ADP + D-Fructose 6-phosphate <=> AMP + D-Fructose 1,6-bisphosphate (R05805, EC 2.7.1.146). Catalysed by ADP-dependent phosphofructokinase/glucokinase: MSHOH_0977, MSHOH_0978.
Step 4: D-Fructose 1,6-bisphosphate <=> Glycerone phosphate + D-Glyceraldehyde 3-phosphate (R01068, EC 4.1.2.13). Catalysed by fructose-bisphosphate aldolase / 6-deoxy-5-ketofructose 1-phosphate synthase: MSHOH_0711; fructose-bisphosphate aldolase / 2-amino-3,7-dideoxy-D-threo-hept-6-ulosonate synthase: MSHOH_0050, MSHOH_3760.
Step 5: Glycerone phosphate <=> D-Glyceraldehyde 3-phosphate. D-Glyceraldehyde 3-phosphate <=> Glycerone phosphate (R01015, EC 5.3.1.1). Catalysed by triosephosphate isomerase (TIM): MSHOH_0038.
Step 6: D-Glyceraldehyde 3-phosphate <=> 3-Phospho-D-glyceroyl phosphate. D-Glyceraldehyde 3-phosphate + Orthophosphate + NAD+ <=> 3-Phospho-D-glyceroyl phosphate + NADH + H+ (R01061, EC 1.2.1.59). Catalysed by glyceraldehyde-3-phosphate dehydrogenase (NAD(P)+) (phosphorylating): MSHOH_1621, MSHOH_2523. Alternatively: D-Glyceraldehyde 3-phosphate + Orthophosphate + NADP+ <=> 3-Phospho-D-glyceroyl phosphate + NADPH + H+ (R01063, EC 1.2.1.59). Catalysed by glyceraldehyde-3-phosphate dehydrogenase (NAD(P)+) (phosphorylating): MSHOH_1621, MSHOH_2523.
Step 7: 3-Phospho-D-glyceroyl phosphate <=> 3-Phospho-D-glycerate. ATP + 3-Phospho-D-glycerate <=> ADP + 3-Phospho-D-glyceroyl phosphate (R01512, EC 2.7.2.3). Catalysed by phosphoglycerate kinase: MSHOH_0958, MSHOH_2524.
Step 8: 3-Phospho-D-glycerate <=> 2-Phospho-D-glycerate. 2-Phospho-D-glycerate <=> 3-Phospho-D-glycerate (R01518, EC 5.4.2.11, 5.4.2.12). Catalysed by 2,3-bisphosphoglycerate-dependent phosphoglycerate mutase: MSHOH_2351; 2,3-bisphosphoglycerate-independent phosphoglycerate mutase: MSHOH_0495, MSHOH_2520; 2,3-bisphosphoglycerate-independent phosphoglycerate mutase: MSHOH_3991.
Step 9: 2-Phospho-D-glycerate <=> Phosphoenolpyruvate. 2-Phospho-D-glycerate <=> Phosphoenolpyruvate + H2O (R00658, EC 4.2.1.11). Catalysed by enolase 1/2/3: MSHOH_1848.
Step 10: Phosphoenolpyruvate <=> Pyruvate. ATP + Pyruvate <=> ADP + Phosphoenolpyruvate (R00200, EC 2.7.1.40). Catalysed by pyruvate kinase: MSHOH_0710.

Reaction sequence 6
Step 1: Methylamine <=> 2-(Methylthio)ethanesulfonate. Methylamine + Coenzyme M <=> Ammonia + 2-(Methylthio)ethanesulfonate (R09998, EC 2.1.1.247, 2.1.1.248). Catalysed by [methyl-Co(III) methylamine-specific corrinoid protein]:coenzyme M methyltransferase: MSHOH_3972; methylamine---corrinoid protein Co-methyltransferase: MSHOH_1819, MSHOH_3974; monomethylamine corrinoid protein: MSHOH_1818, MSHOH_3973.
Step 2: New starting compound: Dimethylamine <=> 2-(Methylthio)ethanesulfonate. Dimethylamine + Coenzyme M <=> 2-(Methylthio)ethanesulfonate + Methylamine (R09999, EC 2.1.1.247, 2.1.1.249). Catalysed by [methyl-Co(III) methylamine-specific corrinoid protein]:coenzyme M methyltransferase: MSHOH_3972; dimethylamine---corrinoid protein Co-methyltransferase: MSHOH_1542, MSHOH_2132, MSHOH_3685; dimethylamine corrinoid protein: MSHOH_1541, MSHOH_2133, MSHOH_3690.
Step 3: New starting compound: Trimethylamine <=> 2-(Methylthio)ethanesulfonate. Trimethylamine + Coenzyme M <=> 2-(Methylthio)ethanesulfonate + Dimethylamine (R09124, EC 2.1.1.247, 2.1.1.250). Catalysed by [methyl-Co(III) methylamine-specific corrinoid protein]:coenzyme M methyltransferase: MSHOH_3972; trimethylamine---corrinoid protein Co-methyltransferase: MSHOH_3689; trimethylamine corrinoid protein: MSHOH_3688.
Step 4: 2-(Methylthio)ethanesulfonate + Coenzyme B <=> Methane + Coenzyme M 7-mercaptoheptanoylthreonine-phosphate heterodisulfide. Reaction R04541 (MSHOH_0084, MSHOH_0080, MSHOH_0083), as in step 7 of reaction sequence 2.
Step 5: Coenzyme M 7-mercaptoheptanoylthreonine-phosphate heterodisulfide <=> Coenzyme B. Reaction R11931 (MSHOH_1419, MSHOH_1797, MSHOH_0417, MSHOH_1798, MSHOH_0418, MSHOH_1799, MSHOH_1117, MSHOH_1119, MSHOH_1118), as in step 8 of reaction sequence 2. Alternatively: Reaction R04540 (MSHOH_3536, MSHOH_3537), as in step 8 of reaction sequence 2. Alternatively: Reaction R11928 (MSHOH_1419, MSHOH_1797, MSHOH_0417, MSHOH_1798, MSHOH_0418, MSHOH_1799), as in step 8 of reaction sequence 2. Alternatively: Reaction R11943 (MSHOH_1419, MSHOH_1797, MSHOH_0417, MSHOH_1798, MSHOH_0418, MSHOH_1799, MSHOH_1796), as in step 8 of reaction sequence 2. Alternatively: Reaction R11944 (MSHOH_1795, MSHOH_1419, MSHOH_1797, MSHOH_0417, MSHOH_1798, MSHOH_0418, MSHOH_1799, MSHOH_1796, MSHOH_1794), as in step 8 of reaction sequence 2.

Reaction sequence 7 (genes listed for only part of it)
Step 1: Acetyl-CoA <=> Acetoacetyl-CoA. 2 Acetyl-CoA <=> CoA + Acetoacetyl-CoA (R00238, EC 2.3.1.9). Catalysed by acetyl-CoA C-acetyltransferase: MSHOH_0523.
Step 2: Acetoacetyl-CoA + Acetyl-CoA <=> (S)-3-Hydroxy-3-methylglutaryl-CoA. (S)-3-Hydroxy-3-methylglutaryl-CoA + CoA <=> Acetyl-CoA + H2O + Acetoacetyl-CoA (R01978, EC 2.3.3.10). Catalysed by hydroxymethylglutaryl-CoA synthase: MSHOH_0522.
Step 3: (S)-3-Hydroxy-3-methylglutaryl-CoA <=> (R)-Mevalonate. (R)-Mevalonate + CoA + 2 NADP+ <=> (S)-3-Hydroxy-3-methylglutaryl-CoA + 2 NADPH + 2 H+ (R02082, EC 1.1.1.34). Catalysed by hydroxymethylglutaryl-CoA reductase (NADPH): MSHOH_1143.
Step 4: (R)-Mevalonate <=> (R)-5-Phosphomevalonate. ATP + (R)-Mevalonate <=> ADP + (R)-5-Phosphomevalonate (R02245, EC 2.7.1.36). Catalysed by mevalonate kinase: MSHOH_3626.
Step 5: (R)-5-Phosphomevalonate <=> trans-Anhydromevalonate 5-phosphate. (R)-5-Phosphomevalonate <=> trans-Anhydromevalonate 5-phosphate + H2O (R12894, EC 4.2.1.182). Catalysed by phosphomecalonate degydratase small subunit: MSHOH_3880; phosphomecalonate degydratase large subunit: MSHOH_3879.
Step 6: trans-Anhydromevalonate 5-phosphate <=> Isopentenyl phosphate. trans-Anhydromevalonate 5-phosphate <=> Isopentenyl phosphate + CO2 (R12895, EC 4.1.1.126). Catalysed by flavin prenyltransferase: MSHOH_3515; anhydromevalonate phosphate decarboxylase: MSHOH_3878.
Step 7: From the product of step 3: (R)-Mevalonate <=> (R)-Mevalonate 3-phosphate. Reaction R10779. No gene is listed for this step.
Step 8: (R)-Mevalonate 3-phosphate <=> (R)-Mevalonate 3,5-bisphosphate. Reaction R10780. No gene is listed for this step.
Step 9: (R)-Mevalonate 3,5-bisphosphate <=> Isopentenyl phosphate. Reaction R10781. No gene is listed for this step.
Step 10: Isopentenyl phosphate <=> Isopentenyl diphosphate. ATP + Isopentenyl phosphate <=> ADP + Isopentenyl diphosphate (R10093, EC 2.7.4.26). Catalysed by isopentenyl phosphate kinase: MSHOH_3625.
Step 11: Isopentenyl diphosphate <=> Dimethylallyl diphosphate (R01123, EC 5.3.3.2). Catalysed by isopentenyl-diphosphate Delta-isomerase: MSHOH_3624.

Reaction sequence 8
Step 1: Chorismate <=> Anthranilate. Chorismate + Ammonia <=> Anthranilate + Pyruvate + H2O (R00985, EC 4.1.3.27). Catalysed by anthranilate synthase component I: MSHOH_1831; anthranilate synthase component II: MSHOH_1832. Alternatively: Chorismate + L-Glutamine <=> Anthranilate + Pyruvate + L-Glutamate (R00986, EC 4.1.3.27). Catalysed by anthranilate synthase component I: MSHOH_1831; anthranilate synthase component II: MSHOH_1832.
Step 2: Anthranilate <=> N-(5-Phospho-D-ribosyl)anthranilate. N-(5-Phospho-D-ribosyl)anthranilate + Diphosphate <=> Anthranilate + 5-Phospho-alpha-D-ribose 1-diphosphate (R01073, EC 2.4.2.18). Catalysed by anthranilate phosphoribosyltransferase: MSHOH_1829.
Step 3: N-(5-Phospho-D-ribosyl)anthranilate <=> 1-(2-Carboxyphenylamino)-1-deoxy-D-ribulose 5-phosphate (R03509, EC 5.3.1.24). Catalysed by phosphoribosylanthranilate isomerase: MSHOH_1830, MSHOH_2079.
Step 4: 1-(2-Carboxyphenylamino)-1-deoxy-D-ribulose 5-phosphate <=> Indoleglycerol phosphate. 1-(2-Carboxyphenylamino)-1-deoxy-D-ribulose 5-phosphate <=> Indoleglycerol phosphate + CO2 + H2O (R03508, EC 4.1.1.48). Catalysed by indole-3-glycerol phosphate synthase: MSHOH_1826.
Step 5: Indoleglycerol phosphate <=> L-Tryptophan. L-Serine + Indoleglycerol phosphate <=> L-Tryptophan + D-Glyceraldehyde 3-phosphate + H2O (R02722, EC 4.2.1.20). Catalysed by tryptophan synthase alpha chain: MSHOH_1828; tryptophan synthase beta chain: MSHOH_1827; tryptophan synthase beta chain: MSHOH_3050.

Reaction sequence 9
Step 1: L-Glutamine <=> Carbamoyl phosphate. 2 ATP + L-Glutamine + HCO3- + H2O <=> 2 ADP + Orthophosphate + L-Glutamate + Carbamoyl phosphate (R00575, EC 6.3.5.5). Catalysed by carbamoyl-phosphate synthase large subunit: MSHOH_1560; carbamoyl-phosphate synthase small subunit: MSHOH_1561.
Step 2: Carbamoyl phosphate <=> N-Carbamoyl-L-aspartate. Carbamoyl phosphate + L-Aspartate <=> Orthophosphate + N-Carbamoyl-L-aspartate (R01397, EC 2.1.3.2). Catalysed by aspartate carbamoyltransferase catalytic subunit: MSHOH_0119; aspartate carbamoyltransferase regulatory subunit: MSHOH_0120.
Step 3: N-Carbamoyl-L-aspartate <=> (S)-Dihydroorotate. (S)-Dihydroorotate + H2O <=> N-Carbamoyl-L-aspartate (R01993, EC 3.5.2.3). Catalysed by dihydroorotase: MSHOH_3337.
Step 4: (S)-Dihydroorotate <=> Orotate. (S)-Dihydroorotate + NAD+ <=> Orotate + H+ + NADH (R01869, EC 1.3.1.14). Catalysed by dihydroorotate dehydrogenase electron transfer subunit: MSHOH_3645; dihydroorotate dehydrogenase (NAD+) catalytic subunit: MSHOH_3646.
Step 5: Orotate + 5-Phospho-alpha-D-ribose 1-diphosphate <=> Orotidine 5'-phosphate. Orotidine 5'-phosphate + Diphosphate <=> Orotate + 5-Phospho-alpha-D-ribose 1-diphosphate (R01870, EC 2.4.2.10). Catalysed by orotate phosphoribosyltransferase: MSHOH_1381.
Step 6: Orotidine 5'-phosphate <=> UMP. Orotidine 5'-phosphate <=> UMP + CO2 (R00965, EC 4.1.1.23). Catalysed by orotidine-5'-phosphate decarboxylase: MSHOH_3266.

Reaction sequence 10
Step 1: 5-Amino-6-(1-D-ribitylamino)uracil <=> 5-Amino-5-(4-hydroxybenzyl)-6-(D-ribitylimino)-5,6-dihydrouracil. 5-Amino-6-(1-D-ribitylamino)uracil + L-Tyrosine + S-Adenosyl-L-methionine <=> 5-Amino-5-(4-hydroxybenzyl)-6-(D-ribitylimino)-5,6-dihydrouracil + Iminoglycine + L-Methionine + 5'-Deoxyadenosine (R12161, EC 2.5.1.147). Catalysed by 5-amino-6-(D-ribitylamino)uracil---L-tyrosine 4-hydroxyphenyl transferase: MSHOH_2816, MSHOH_2817.
Step 2: 5-Amino-5-(4-hydroxybenzyl)-6-(D-ribitylimino)-5,6-dihydrouracil <=> 7,8-Didemethyl-8-hydroxy-5-deazariboflavin. 5-Amino-5-(4-hydroxybenzyl)-6-(D-ribitylimino)-5,6-dihydrouracil + S-Adenosyl-L-methionine <=> 7,8-Didemethyl-8-hydroxy-5-deazariboflavin + Ammonia + L-Methionine + 5'-Deoxyadenosine (R12162, EC 4.3.1.32). Catalysed by 7,8-didemethyl-8-hydroxy-5-deazariboflavin synthase: MSHOH_2818.
Step 3: New starting compound: (2S)-2-Phospholactate <=> (2S)-Lactyl-2-diphospho-5'-guanosine. (2S)-2-Phospholactate + GTP <=> (2S)-Lactyl-2-diphospho-5'-guanosine + Diphosphate (R09397, EC 2.7.7.68). Catalysed by 2-phospho-L-lactate/phosphoenolpyruvate guanylyltransferase: MSHOH_2815.
Step 4: (2S)-Lactyl-2-diphospho-5'-guanosine + 7,8-Didemethyl-8-hydroxy-5-deazariboflavin <=> Coenzyme F420-0. 7,8-Didemethyl-8-hydroxy-5-deazariboflavin + (2S)-Lactyl-2-diphospho-5'-guanosine <=> Coenzyme F420-0 + GMP (R09398, EC 2.7.8.28). Catalysed by LPPG:FO 2-phospho-L-lactate transferase: MSHOH_3512.
Step 5: Coenzyme F420-0 <=> Coenzyme F420-1. Coenzyme F420-0 + GTP + L-Glutamate <=> Coenzyme F420-1 + GDP + Orthophosphate (R09399, EC 6.3.2.31). Catalysed by coenzyme F420-0:L-glutamate ligase / coenzyme F420-1:gamma-L-glutamate ligase: MSHOH_3988.
Step 6: Coenzyme F420-1 <=> Coenzyme F420. Coenzyme F420-1 + GTP + L-Glutamate <=> Coenzyme F420 + GDP + Orthophosphate (R09400, EC 6.3.2.34). Catalysed by coenzyme F420-0:L-glutamate ligase / coenzyme F420-1:gamma-L-glutamate ligase: MSHOH_3988.

Reaction sequence 11 (genes listed for only part of it)
Step 1: Uridine <=> alpha-D-Ribose 1-phosphate. Reaction R01876. No gene is listed for this step.
Step 2: New starting compound: Guanosine <=> alpha-D-Ribose 1-phosphate. Reaction R02147. No gene is listed for this step.
Step 3: alpha-D-Ribose 1-phosphate <=> D-Ribose 1,5-bisphosphate. Reaction R11535 or R13089. No gene is listed for this step.
Step 4: New starting compound: AMP <=> D-Ribose 1,5-bisphosphate. AMP + Orthophosphate <=> Adenine + D-Ribose 1,5-bisphosphate (R10836, EC 2.4.2.57). Catalysed by AMP phosphorylase: MSHOH_2091.
Step 5: New starting compound: CMP <=> D-Ribose 1,5-bisphosphate. CMP + Orthophosphate <=> Cytosine + D-Ribose 1,5-bisphosphate (R10837, EC 2.4.2.57). Catalysed by AMP phosphorylase: MSHOH_2091.
Step 6: New starting compound: UMP <=> D-Ribose 1,5-bisphosphate. UMP + Orthophosphate <=> Uracil + D-Ribose 1,5-bisphosphate (R10838, EC 2.4.2.57). Catalysed by AMP phosphorylase: MSHOH_2091.
Step 7: D-Ribose 1,5-bisphosphate <=> D-Ribulose 1,5-bisphosphate (R10555, EC 5.3.1.29). Catalysed by ribose 1,5-bisphosphate isomerase: MSHOH_3785.
Step 8: D-Ribulose 1,5-bisphosphate <=> 3-Phospho-D-glycerate. D-Ribulose 1,5-bisphosphate + Oxygen <=> 3-Phospho-D-glycerate + 2-Phosphoglycolate (R03140, EC 4.1.1.39). Catalysed by ribulose-bisphosphate carboxylase large chain: MSHOH_0075.
Step 9: From the product of step 7: D-Ribulose 1,5-bisphosphate <=> D-Ribulose 1-phosphate. Reaction R13090. No gene is listed for this step.
Step 10: D-Ribulose 1-phosphate <=> Glycerone phosphate. D-Ribulose 1-phosphate <=> Glycerone phosphate + Glycolaldehyde (R12696, EC 4.1.2.17). Catalysed by L-fuculose-phosphate aldolase: MSHOH_3863.

Reaction sequence 12
Step 1: D-Glyceraldehyde 3-phosphate <=> (5-Formylfuran-3-yl)methyl phosphate. (5-Formylfuran-3-yl)methyl phosphate + Orthophosphate + 2 H2O <=> 2 D-Glyceraldehyde 3-phosphate (R10935, EC 4.2.3.153). Catalysed by (5-formylfuran-3-yl)methyl phosphate synthase: MSHOH_0241.
Step 2: (5-Formylfuran-3-yl)methyl phosphate <=> [5-(Aminomethyl)furan-3-yl]methyl phosphate. (5-Formylfuran-3-yl)methyl phosphate + L-Alanine <=> [5-(Aminomethyl)furan-3-yl]methyl phosphate + Pyruvate (R11038, EC 2.6.1.108). Catalysed by (5-formylfuran-3-yl)methyl phosphate transaminase: MSHOH_3582.
Step 3: [5-(Aminomethyl)furan-3-yl]methyl phosphate <=> [5-(Aminomethyl)furan-3-yl]methyl diphosphate. [5-(Aminomethyl)furan-3-yl]methyl phosphate + ATP <=> [5-(Aminomethyl)furan-3-yl]methyl diphosphate + ADP (R11039, EC 2.7.4.31). Catalysed by 5-(aminomethyl)-3-furanmethanol phosphate kinase: MSHOH_2800.
Step 4: New starting compound: L-Tyrosine <=> Tyramine. L-Tyrosine <=> Tyramine + CO2 (R00736, EC 4.1.1.25). Catalysed by tyrosine decarboxylase / aspartate 1-decarboxylase: MSHOH_4092.
Step 5: Tyramine <=> gamma-Glutamyltyramine. ATP + Tyramine + L-Glutamate <=> ADP + Orthophosphate + gamma-Glutamyltyramine (R10902, EC 6.3.4.24). Catalysed by tyramine---L-glutamate ligase: MSHOH_2802.
Step 6: [5-(Aminomethyl)furan-3-yl]methyl diphosphate + gamma-Glutamyltyramine <=> (4-{4-[2-(gamma-L-Glutamylamino)ethyl]phenoxymethyl}furan-2-yl)methanamine. [5-(Aminomethyl)furan-3-yl]methyl diphosphate + gamma-Glutamyltyramine <=> (4-{4-[2-(gamma-L-Glutamylamino)ethyl]phenoxymethyl}furan-2-yl)methanamine + Diphosphate (R11040, EC 2.5.1.131). Catalysed by (4-(4-[2-(gamma-L-glutamylamino)ethyl]phenoxymethyl)furan-2-yl)methanamine synthase: MSHOH_2801.

Reaction sequence 13
Step 1: L-Glutamate <=> N-Acetyl-L-glutamate. Acetyl-CoA + L-Glutamate <=> CoA + N-Acetyl-L-glutamate (R00259, EC 2.3.1.1). Catalysed by amino-acid N-acetyltransferase: MSHOH_0357, MSHOH_3886; glutamate N-acetyltransferase / amino-acid N-acetyltransferase: MSHOH_0976.

Name of this pathway: Metabolic pathways - Methanosarcina horonobensis
KEGG pathway mhor01100
Class: Pathway map
